382_genome (pavan-kumar-s/community_modelling): trehalose degradation V
Organism: an organism or community that the file does not name
9 reactions and 5 genes.

1. D-Ribose 1,5-phosphomutase (rxn00778_c0), EC 5.4.2.2, 2.7.5.1
   Ribose 1-phosphate <-> ribose-5-phosphate  (cytosol)
   Genes: NODE_1_3971848_3973485 or NODE_1_3262874_3264094

2. ATP:beta-D-glucose 6-phosphotransferase (rxn01169_c0), EC 2.7.1.1, 2.7.1.2
   beta-D-Glucose + ATP -> H+ + ADP + beta-D-Glucose 6-phosphate  (cytosol)
   Genes: NODE_1_3699434_3700342 or NODE_1_2378048_2377167

3. alpha-D-glucose 1,6-phosphomutase (rxn12204_c0), EC 5.4.2.2, 2.7.5.1
   Glucose-1-phosphate <-> beta-D-Glucose 6-phosphate  (cytosol)
   Genes: NODE_1_3971848_3973485

4. alpha-D-Hexose 1-phosphate 1,6-phosphomutase (rxn02379_c0), EC 5.4.2.2, 2.7.5.1
   alpha-D-Hexose 1-phosphate <-> alpha-D-Hexose 6-phosphate  (cytosol)
   Genes: NODE_1_3971848_3973485

5. alpha,alpha-trehalose:phosphate alpha-D-glucosyltransferase (rxn05026_c0), EC 2.4.1.231
   Phosphate + TRHL -> D-Glucose + Glucose-1-phosphate  (cytosol)
   Genes: NODE_2_533414_535558

6. ATP:D-glucose 6-phosphotransferase (rxn00216_c0), EC 2.7.1.1, 2.7.1.2
   D-Glucose + ATP -> H+ + ADP + D-glucose-6-phosphate  (cytosol)
   Genes: NODE_1_3699434_3700342 or NODE_1_2378048_2377167

7. alpha-D-Glucose 1-phosphate 1,6-phosphomutase (rxn00704_c0), EC 5.4.2.2, 2.7.5.1
   Glucose-1-phosphate <-> D-glucose-6-phosphate  (cytosol)
   Genes: NODE_1_3971848_3973485

8. D-Ribose 1,5-phosphomutase (rxn15115_c0), EC 5.4.2.2, 2.7.5.1
   Ribose 1-phosphate <-> alpha-D-Ribose 5-phosphate  (cytosol)
   Genes: NODE_1_3971848_3973485 or NODE_1_3262874_3264094

9. ATP:alpha-D-glucose 6-phosphotransferase (rxn15249_c0), EC 2.7.1.1, 2.7.1.2
   ATP + ALPHA-D-GLUCOSE -> H+ + ADP + 6-O-phosphonato-alpha-D-glucopyranose  (cytosol)
   Genes: NODE_1_3699434_3700342 or NODE_1_2378048_2377167

Genes: NODE_1_3699434_3700342, NODE_1_2378048_2377167, NODE_1_3971848_3973485, NODE_1_3262874_3264094, NODE_2_533414_535558